AGORA2 Escherichia coli NC101: Starch and sucrose metabolism
Organism: Escherichia coli NC101
26 reactions and 28 genes.

1. Amylomaltase (maltotriose), EC 2.4.1.25
   Maltose + maltotriose → D-glucose + Maltotetraose  (cytosol)
   Genes: ECNC101_RS02685

2. beta-glucosidase (methyl-alpha-D-glucoside), EC 3.2.1.21
   Water + alpha-Methyl-D-glucoside ⇌ D-glucose + methanol  (cytosol)
   Genes: WP_000871488.1

3. beta-glucosidase, EC 3.2.1.21
   Water + beta-Methylglucoside ⇌ D-glucose + methanol  (cytosol)
   Genes: WP_000871488.1

4. Maltose phosphorylase, EC 2.4.1.8
   Maltose + hydrogenphosphate ⇌ beta D-Glucose 1-phosphate + D-glucose  (cytosol)
   Genes: ECNC101_RS15245 and ECNC101_RS15245

5. alpha,alpha-Trehalose:orthophosphate beta-D-glucosyltransferase, EC 2.4.1.64
   hydrogenphosphate + Trehalose ⇌ beta D-Glucose 1-phosphate + D-glucose  (cytosol)
   Genes: ECNC101_RS15245 and ECNC101_RS15245

6. Sucrose:sucrose 1F-beta-D-fructosyltransferase
   2 Sucrose ⇌ 1F-beta-D-Fructosylsucrose + D-glucose  (cytosol)
   Genes: ECNC101_RS20340 or WP_001298298.1

7. Amylomaltase (maltotetraose), EC 2.4.1.25
   Maltose + Maltotetraose → D-glucose + maltopentaose  (cytosol)
   Genes: ECNC101_RS02685

8. Amylomaltase (maltopentaose), EC 2.4.1.25
   Maltose + maltopentaose → D-glucose + Maltohexaose  (cytosol)
   Genes: ECNC101_RS02685

9. Amylomaltase (maltohexaose), EC 2.4.1.25
   Maltose + Maltohexaose → D-glucose + maltoheptaose  (cytosol)
   Genes: ECNC101_RS02685

10. Maltodextrin phosphorylase (maltoheptaose), EC 2.4.1.1
   maltoheptaose + hydrogenphosphate ⇌ D-Glucose 1-phosphate + Maltohexaose  (cytosol)
   Genes: WP_000081907.1 or ECNC101_RS02690

11. 3 phospho D glyceroyl phosphate alpha D glucose 1 phosphate 6 phosphotransferase
   3-Phospho-D-glyceroyl phosphate + D-Glucose 1-phosphate → 3-Phospho-D-glycerate + Alpha-D-Glucose 1,6-bisphosphate  (cytosol)
   Genes: ECNC101_RS14480

12. D Glucose 1 phosphate D glucose 1 phosphate 6 phosphotransferase irreversible
   2 D-Glucose 1-phosphate + proton → Alpha-D-Glucose 1,6-bisphosphate + D-glucose  (cytosol)
   Genes: WP_001297976.1

13. Maltodextrin phosphorylase (maltopentaose), EC 2.4.1.1
   maltopentaose + hydrogenphosphate ⇌ D-Glucose 1-phosphate + Maltotetraose  (cytosol)
   Genes: WP_000081907.1 or ECNC101_RS02690

14. Maltodextrin phosphorylase (maltohexaose), EC 2.4.1.1
   Maltohexaose + hydrogenphosphate ⇌ D-Glucose 1-phosphate + maltopentaose  (cytosol)
   Genes: ECNC101_RS02690 or WP_000081907.1

15. 1,4-beta-D-Glucan glucohydrolase, EC 3.2.1.21
   cellobiose + Water → 2 D-glucose  (cytosol)
   Genes: WP_000871488.1

16. beta-glucoside kinase, cellobiose kinase
   ATP + cellobiose → 6-Phospho-beta-D-glucosyl-(1,4)-D-glucose + ADP + proton  (cytosol)
   Genes: ECNC101_RS13415 or WP_001116598.1

17. glycogen synthase (ADPGlc), EC 2.4.1.21
   ADP alpha-D-glucoside(2-) → ADP + Glycogen + proton  (cytosol)
   Genes: ECNC101_RS02785

18. glycogen phosphorylase
   Glycogen + hydrogenphosphate → D-Glucose 1-phosphate  (cytosol)
   Genes: (WP_000081907.1 or ECNC101_RS02690) or (WP_000993444.1 or ECNC101_RS02780)

19. Alpha-Glucosidase, EC 3.2.1.20
   Water + Maltose → 2 D-glucose  (cytosol)
   Genes: WP_000695434.1 or ECNC101_RS17725

20. maltose-6-phosphate hydrolase, EC 3.2.1.122
   Water + Maltose 6-phosphate → D-Glucose 6-phosphate + D-glucose  (cytosol)

21. alpha,alpha-trehalose-phosphate synthase (UDP-forming), EC 2.4.1.15
   D-Glucose 6-phosphate + UDPglucose → proton + alpha,alpha-Trehalose 6-phosphate + UDP  (cytosol)
   Genes: ECNC101_RS12305

22. trehalose-6-phosphate hydrolase, EC 3.2.1.93
   Water + alpha,alpha-Trehalose 6-phosphate → D-Glucose 6-phosphate + D-glucose  (cytosol)
   Genes: ECNC101_RS06070

23. trehalose-phosphatase, EC 3.1.3.12
   Water + alpha,alpha-Trehalose 6-phosphate → hydrogenphosphate + Trehalose  (cytosol)
   Genes: ECNC101_RS12310

24. Alpha, Alpha-Trehalase, EC 3.2.1.28
   Water + Trehalose → 2 D-glucose  (cytosol)
   Genes: (WP_000841746.1 or WP_000934214.1 or ECNC101_RS14080) or ECNC101_RS03255 or (WP_000945910.1 or ECNC101_RS16335)

25. maltose O-acetyltransferase, EC 2.3.1.79
   Acetyl-CoA + Maltose ⇌ Acetyl-maltose + Coenzyme A  (cytosol)
   Genes: WP_000102539.1 or ECNC101_RS18005

26. UDPglucose Pyrophosphohydrolase, EC 3.6.1.45, 3.6.1.8, 3.6.1.9
   Water + UDPglucose → D-Glucose 1-phosphate + 2 proton + UMP  (cytosol)
   Genes: ECNC101_RS18110